Cysteine Metabolism in an organism or community that the file does not name
Subsystem of bg11-EX_photon_e478.046-treatment_5h_37.5Context_Model (extrevaro/e-merlin), a genome-scale metabolic model of an organism or community that the file does not name. It holds 6 reactions and 7 genes.
The model file names no subsystems; reactions are grouped by the subsystem or pathway that their identifiers have in BiGG, VMH, KEGG or MetaCyc, so a group may be only a fragment of its pathway.

1. Adenylyl-sulfate kinase (ADSK), EC 2.7.1.25
   ATP C10H12N5O13P3 + Adenosine 5'-phosphosulfate → ADP C10H12N5O10P2 + H+ + 3'-Phosphoadenylyl sulfate  (cytosol)
   Genes: SGL_RS03840

2. Phosphoadenylyl-sulfate reductase (thioredoxin) (PAPSR), EC 1.8.4.8
   3'-Phosphoadenylyl sulfate + Reduced thioredoxin → 2 H+ + Adenosine 3',5'-bisphosphate + Sulfite + Oxidized thioredoxin  (cytosol)
   Genes: SGL_RS03060

3. 3',5'-bisphosphate nucleotidase (BPNT), EC 3.1.3.7, 3.1.3.97
   H2O + Adenosine 3',5'-bisphosphate → Phosphate + AMP C10H12N5O7P  (cytosol)
   Genes: SGL_RS16880

4. Serine O-acetyltransferase (SERAT), EC 2.3.1.30
   Acetyl-CoA + L-Serine → CoA + O-Acetyl-L-serine  (cytosol)
   Genes: SGL_RS10115

5. Cysteine synthase (CYSS), EC 2.5.1.47, 2.5.1.65
   O-Acetyl-L-serine + Hydrogen sulfide → H+ + Acetate + L-Cysteine  (cytosol)
   Genes: SGL_RS02310 or SGL_RS06370

6. Cysteine transaminase (CYSTA), EC 2.6.1.1, 2.6.1.3
   2-Oxoglutarate + L-Cysteine ⇌ L-Glutamate + Mercaptopyruvate  (cytosol)
   Genes: SGL_RS13785